guanosine nucleotides degradation II in an organism or community that the file does not name
Subsystem of bsubtilis (hollowjellyfish0405/GEM-Analysis-gapseq-AlphaGEM-Zebrafish), a genome-scale metabolic model of an organism or community that the file does not name. It holds 18 reactions and 4 genes.

- H2O + AMP → Phosphate + Adenosine in the cytosol. Adenosine 5'-monophosphate phosphohydrolase (EC 3.1.3.5), encoded by sp_O34313_O34313. KEGG R00183; MetaNetX MNXR102037.
- H2O + CMP → Phosphate + Cytidine in the cytosol. Cytidine-5'-monophosphate phosphohydrolase (EC 3.1.3.5), encoded by sp_O34313_O34313. KEGG R00511; MetaNetX MNXR102034.
- H2O + UMP → Phosphate + Uridine in the cytosol. Uridine 5'-monophosphate phosphohydrolase (EC 3.1.3.5), encoded by sp_O34313_O34313. KEGG R00963; MetaNetX MNXR102032.
- H2O + IMP → Phosphate + Inosine in the cytosol. Inosine 5'-monophosphate phosphohydrolase (EC 3.1.3.5), encoded by sp_O34313_O34313. KEGG R01126; MetaNetX MNXR102030.
- H2O + GMP → Phosphate + Guanosine in the cytosol. Guanosine 5'-monophosphate phosphohydrolase (EC 3.1.3.5), encoded by sp_O34313_O34313. KEGG R01227; MetaNetX MNXR100381.
- H2O + dTMP → Phosphate + Thymidine in the cytosol. Thymidylate 5'-phosphohydrolase (EC 3.1.3.5), encoded by sp_O34313_O34313. KEGG R01569; MetaNetX MNXR102035.
- H2O + dCMP → Phosphate + Deoxycytidine in the cytosol. 2'-Deoxycytidine 5'-monophosphate phosphohydrolase (EC 3.1.3.5), encoded by sp_O34313_O34313. KEGG R01664; MetaNetX MNXR102033.
- H2O + H+ + Guanine → NH3 + XAN in the cytosol. Guanine aminohydrolase (EC 3.5.4.3), encoded by sp_O34598_O34598. KEGG R01676; MetaNetX MNXR100464.
- H2O + NAD + HYXN ⇌ H+ + NADH + XAN in the cytosol. hypoxanthine:NAD+ oxidoreductase (EC 1.17.1.4, 1.1.1.204), encoded by sp_O32144_O32144 and sp_O32147_O32147. KEGG R01768; MetaNetX MNXR100747.
- H2O + NAD + XAN ⇌ H+ + NADH + Urate in the cytosol. xanthine:NAD+ oxidoreductase (EC 1.17.1.4, 1.1.1.204), encoded by sp_O32144_O32144 and sp_O32147_O32147. KEGG R02103; MetaNetX MNXR105225.
- H2O + dGMP → Phosphate + Deoxyguanosine in the cytosol. 2'-Deoxyguanosine 5'-monophosphate phosphohydrolase (EC 3.1.3.5), encoded by sp_O34313_O34313. KEGG R01968; MetaNetX MNXR102038.
- H2O + dAMP → Phosphate + Deoxyadenosine in the cytosol. 2'-Deoxyadenosine 5'-monophosphate phosphohydrolase (EC 3.1.3.5), encoded by sp_O34313_O34313. KEGG R02088; MetaNetX MNXR102036.
- H2O + dUMP → Phosphate + Deoxyuridine in the cytosol. 2'-Deoxyuridine 5'-monophosphate phosphohydrolase (EC 3.1.3.5), encoded by sp_O34313_O34313. KEGG R02102; MetaNetX MNXR102028.
- H2O + Nicotinamide ribonucleotide → Phosphate + N-Ribosylnicotinamide in the cytosol. Nicotinamide ribonucleotide phosphohydrolase (EC 3.1.3.5), encoded by sp_O34313_O34313. KEGG R02323; MetaNetX MNXR101970.
- H2O + XMP → Phosphate + Xanthosine in the cytosol. Xanthosine 5'-phosphate phosphohydrolase (EC 3.1.3.5), encoded by sp_O34313_O34313. KEGG R02719; MetaNetX MNXR102029.
- H2O + Nicotinate ribonucleotide → Phosphate + Nicotinate D-ribonucleoside in the cytosol. Nicotinate D-ribonucleotide phosphohydrolase (EC 3.1.3.5), encoded by sp_O34313_O34313. KEGG R03346; MetaNetX MNXR102027.
- H2O + 5'-Ribonucleotide → Phosphate + H+ + Ribonucleoside in the cytosol. 5'-ribonucleotide phosphohydrolase (EC 3.1.3.5), encoded by sp_O34313_O34313. KEGG R07297; MetaNetX MNXR110972.
- H2O + dIMP → Phosphate + Deoxyinosine in the cytosol. 5'-nucleotidase (dIMP) (EC 3.1.3.5), encoded by sp_O34313_O34313.